Organism: Homo sapiens
Category: Metabolic

## Reactions
1. NADH + Dihydroxyacetone phosphate + Hydrogen Ion => NAD + Glycerol 3-phosphate; enzyme: Glycerol-3-phosphate dehydrogenase [NAD(+)], cytoplasmic (GPD1)
2. Isodocosanoyl-CoA + Glycerol 3-phosphate => Coenzyme A + LPA(i-22:0/0:0); enzyme: Glycerol-3-phosphate acyltransferase 1, mitochondrial (GPAM)
3. Nonadecanoyl-CoA + LPA(i-22:0/0:0) => Coenzyme A + PA(i-22:0/19:0); enzyme: 1-acyl-sn-glycerol-3-phosphate acyltransferase alpha (AGPAT1)
4. Water + PA(i-22:0/19:0) => DG(i-22:0/19:0/0:0) + Phosphate; enzyme: Phosphatidate phosphatase LPIN1 (LPIN1)
5. Isohexadecanoyl-CoA + DG(i-22:0/19:0/0:0) => Coenzyme A + TG(i-22:0/19:0/i-16:0); enzyme: Diacylglycerol O-acyltransferase 1 (DGAT1)

## Linked pathways
Glycolysis via Dihydroxyacetone phosphate

## Proteins
Glycerol-3-phosphate acyltransferase 1, mitochondrial (GPAM, Q9HCL2); Glycerol-3-phosphate dehydrogenase [NAD(+)], cytoplasmic (GPD1, P21695); 1-acyl-sn-glycerol-3-phosphate acyltransferase alpha (AGPAT1, Q99943); Diacylglycerol O-acyltransferase 1 (DGAT1, O75907); Phosphatidate phosphatase LPIN1 (LPIN1, Q14693)

## Metabolites
Coenzyme A; DG(i-22:0/19:0/0:0); Dihydroxyacetone phosphate; Glycerol 3-phosphate; Hydrogen Ion; Isodocosanoyl-CoA; Isohexadecanoyl-CoA; LPA(i-22:0/0:0); NAD; NADH; Nonadecanoyl-CoA; PA(i-22:0/19:0); Phosphate; TG(i-22:0/19:0/i-16:0); Water

## Description
A triglyceride (TG, triacylglycerol, TAG, or triacylglyceride) is an ester derived from glycerol and three fatty acids. Triglycerides are the main constituents of body fat in humans and other animals, as well as vegetable fat. They are also present in the blood to enable the bidirectional transference of adipose fat and blood glucose from the liver, and are a major component of human skin oils. (Wikipedia) De novo biosynthesis of triglycerides is also known as the phosphatidic acid pathway, and it is mainly associated with the liver and adipose tissue. All membrane-localized enzymes are coloured dark green in the image. First, dihydroxyacetone phosphate (or glycerone phosphate) from glycolysis is used by the cytosolic enzyme glycerol-3-phosphate dehydrogenase [NAD(+)] to synthesize sn-glycerol 3-phosphate. Second, the mitochondrial outer membrane enzyme glycerol-3-phosphate acyltransferase esterifies an acyl-group to the sn-1 position of sn-glycerol 3-phosphate to form 1-acyl-sn-glycerol 3-phosphate (lysophosphatidic acid or LPA). The next three steps are localized to the endoplasmic reticulum membrane. The enzyme 1-acyl-sn-glycerol-3-phosphate acyltransferase converts LPA into phosphatidic acid (1,2-diacyl-sn-glycerol 3-phosphate) by esterifying an acyl-group to the sn-2 position of the glycerol backbone. Next, magnesium-dependent phosphatidate phosphatase catalyzes the conversion of phosphatidic acid into diacylglycerol. Last, the enzyme diacylglycerol O-acyltransferase synthesizes triacylglycerol from diacylglycerol and a fatty acyl-CoA.

## References
PMID 18238778, PMID 21873652, PMID 16214399, PMID 8944226, PMID 24549054, PMID 7772607, PMID 14702039, PMID 17974005

Pathway: De Novo Triacylglycerol Biosynthesis TG(i-22:0/19:0/i-16:0) (SMP0041833, PW042737)